Metabolic pathways - Chryseobacterium sp. T16E-39 (part 4 of 6)
KEGG pathway chry01100
Organism: Chryseobacterium sp. T16E-39 (Prokaryotes > Bacteria > Bacteroidota > Chryseobacterium)
Genes are placed on KEGG's reference pathway by orthology. The organism may not use every step.

## C1-unit interconversion, prokaryotes (module M00140, partly present)
2) 5,10-Methylenetetrahydrofolate <=> 5,10-Methenyltetrahydrofolate. 5,10-Methylenetetrahydrofolate + NADP+ <=> 5,10-Methenyltetrahydrofolate + NADPH (R01220, EC 1.5.1.5). Catalysed by methylenetetrahydrofolate dehydrogenase (NADP+) / methenyltetrahydrofolate cyclohydrolase: CEY12_13300.
3) 5,10-Methenyltetrahydrofolate <=> 10-Formyltetrahydrofolate. 5,10-Methenyltetrahydrofolate + H2O <=> 10-Formyltetrahydrofolate + H+ (R01655, EC 3.5.4.9). Catalysed by methylenetetrahydrofolate dehydrogenase (NADP+) / methenyltetrahydrofolate cyclohydrolase: CEY12_13300.
4) 10-Formyltetrahydrofolate <=> Tetrahydrofolate. Reaction R00943. No gene is listed for this step.

## C4-dicarboxylic acid cycle, phosphoenolpyruvate carboxykinase type (module M00170, partly present)
1) Phosphoenolpyruvate <=> Oxaloacetate. Orthophosphate + Oxaloacetate <=> H2O + Phosphoenolpyruvate + CO2 (R00345, EC 4.1.1.31). Catalysed by phosphoenolpyruvate carboxylase: CEY12_00245.
2) Oxaloacetate <=> L-Aspartate. L-Aspartate + 2-Oxoglutarate <=> Oxaloacetate + L-Glutamate (R00355, EC 2.6.1.1). Catalysed by aspartate aminotransferase: CEY12_02095, CEY12_04675, CEY12_10485.
3) L-Aspartate <=> Oxaloacetate. Reaction R00355 (CEY12_02095, CEY12_04675, CEY12_10485), as in step 2 of module M00170.
4) Oxaloacetate <=> Phosphoenolpyruvate. Reaction R00341 (pckA), as in step 1 of module M00003.

## Assimilatory sulfate reduction, sulfate => H2S (module M00176, partly present)
1) Sulfate <=> Adenylyl sulfate. ATP + Sulfate <=> Diphosphate + Adenylyl sulfate (R00529, EC 2.7.7.4). Catalysed by sulfate adenylyltransferase subunit 1: CEY12_04180; sulfate adenylyltransferase subunit 2: CEY12_04175.
2) Adenylyl sulfate <=> 3'-Phosphoadenylyl sulfate. Reaction R00509. No gene is listed for this step.
3) 3'-Phosphoadenylyl sulfate <=> Sulfite. Thioredoxin + 3'-Phosphoadenylyl sulfate <=> Thioredoxin disulfide + Sulfite + Adenosine 3',5'-bisphosphate (R02021, EC 1.8.4.8). Catalysed by phosphoadenosine phosphosulfate reductase: CEY12_04170.
4) Sulfite <=> Hydrogen sulfide. Hydrogen sulfide + 3 NADP+ + 3 H2O <=> Sulfite + 3 NADPH + 3 H+ (R00858, EC 1.8.1.2). Catalysed by sulfite reductase (NADPH) flavoprotein alpha-component: CEY12_04200; sulfite reductase (NADPH) hemoprotein beta-component: CEY12_04205.

## Isoleucine biosynthesis, pyruvate => 2-oxobutanoate (module M00535, partly present)
1) Pyruvate <=> (R)-2-Methylmalate. Reaction R07399. No gene is listed for this step.
2) (R)-2-Methylmalate <=> 2-Methylmaleate. (R)-2-Methylmalate <=> 2-Methylmaleate + H2O (R03896, EC 4.2.1.35). Catalysed by 3-isopropylmalate/(R)-2-methylmalate dehydratase large subunit: leuC; 3-isopropylmalate/(R)-2-methylmalate dehydratase small subunit: leuD.
3) 2-Methylmaleate <=> D-erythro-3-Methylmalate. 2-Methylmaleate + H2O <=> D-erythro-3-Methylmalate (R03898, EC 4.2.1.35). Catalysed by 3-isopropylmalate/(R)-2-methylmalate dehydratase large subunit: leuC; 3-isopropylmalate/(R)-2-methylmalate dehydratase small subunit: leuD.
4) D-erythro-3-Methylmalate <=> 2-Oxobutanoate. 2-Oxobutanoate + CO2 + NADH + H+ <=> D-erythro-3-Methylmalate + NAD+ (R00994, EC 1.1.1.85). Catalysed by 3-isopropylmalate dehydrogenase: leuB.

## Hydroxyproline degradation, trans-4-hydroxy-L-proline => 2-oxoglutarate (module M00948, partly present)
1) Hydroxyproline <=> cis-4-Hydroxy-D-proline (R03296, EC 5.1.1.8). Catalysed by 4-hydroxyproline epimerase: CEY12_04140.
2) cis-4-Hydroxy-D-proline <=> 1-Pyrroline-4-hydroxy-2-carboxylate. Reaction R11428. No gene is listed for this step.
3) 1-Pyrroline-4-hydroxy-2-carboxylate <=> 2,5-Dioxopentanoate. 1-Pyrroline-4-hydroxy-2-carboxylate + H2O <=> 2,5-Dioxopentanoate + Ammonia (R02280, EC 3.5.4.22). Catalysed by 1-pyrroline-4-hydroxy-2-carboxylate deaminase: CEY12_04130.
4) 2,5-Dioxopentanoate <=> 2-Oxoglutarate. 2,5-Dioxopentanoate + NADP+ + H2O <=> 2-Oxoglutarate + NADPH + H+ (R00264, EC 1.2.1.26, 1.2.1.3). Catalysed by aldehyde dehydrogenase (NAD+): CEY12_05095, CEY12_05780, CEY12_08195; 2,5-dioxopentanoate dehydrogenase: CEY12_04135.

## UDP-MurNAc biosynthesis, anhMurNAc => UDP-MurNAc (module M00996, partly present)
1) 1,6-Anhydro-N-acetyl-beta-muramate <=> N-Acetylmuramic acid 6-phosphate. ATP + 1,6-Anhydro-N-acetyl-beta-muramate + H2O <=> ADP + N-Acetylmuramic acid 6-phosphate (R12755, EC 2.7.1.170). Catalysed by anhydro-N-acetylmuramic acid kinase: CEY12_08210.
2) N-Acetylmuramic acid 6-phosphate <=> N-Acetylmuramate. Reaction R11785. No gene is listed for this step.
3) N-Acetylmuramate <=> N-Acetylmuramic acid alpha-1-phosphate. N-Acetylmuramate + ATP <=> N-Acetylmuramic acid alpha-1-phosphate + ADP (R11024, EC 2.7.1.221). Catalysed by N-acetylmuramate 1-kinase: CEY12_15875.
4) N-Acetylmuramic acid alpha-1-phosphate <=> UDP-N-acetylmuramate. N-Acetylmuramic acid alpha-1-phosphate + UTP <=> UDP-N-acetylmuramate + Diphosphate (R11025, EC 2.7.7.99). Catalysed by N-acetyl-alpha-D-muramate 1-phosphate uridylyltransferase: CEY12_15865.

## Serine biosynthesis, glycerate-3P => serine (module M00020, partly present)
1) 3-Phospho-D-glycerate <=> 3-Phosphonooxypyruvate. 3-Phospho-D-glycerate + NAD+ <=> 3-Phosphonooxypyruvate + NADH + H+ (R01513, EC 1.1.1.95). Catalysed by D-3-phosphoglycerate dehydrogenase / 2-oxoglutarate reductase: CEY12_02040, CEY12_13035, CEY12_22110.
2) 3-Phosphonooxypyruvate <=> O-Phospho-L-serine. O-Phospho-L-serine + 2-Oxoglutarate <=> 3-Phosphonooxypyruvate + L-Glutamate (R04173, EC 2.6.1.52). Catalysed by phosphoserine aminotransferase: CEY12_02045.
3) O-Phospho-L-serine <=> L-Serine. Reaction R00582. No gene is listed for this step.

## Polyamine biosynthesis, arginine => agmatine => putrescine => spermidine (module M00133, partly present)
1) L-Arginine <=> Agmatine. L-Arginine <=> Agmatine + CO2 (R00566, EC 4.1.1.19). Catalysed by arginine decarboxylase: CEY12_09435.
2) Agmatine <=> Putrescine. Agmatine + H2O <=> Putrescine + Urea (R01157, EC 3.5.3.11). Catalysed by agmatinase: speB (CEY12_09425).
3) New starting compound: S-Adenosyl-L-methionine <=> S-Adenosylmethioninamine. Reaction R00178. No gene is listed for this step.
4) S-Adenosylmethioninamine + Putrescine <=> Spermidine. Reaction R01920. No gene is listed for this step.

## Acylglycerol degradation (module M00098, partly present)
1) Triacylglycerol <=> 1,2-Diacyl-sn-glycerol. Triacylglycerol + H2O <=> 1,2-Diacyl-sn-glycerol + Fatty acid (R02250, EC 3.1.1.3). Catalysed by triacylglycerol lipase: CEY12_00595.
2) 1,2-Diacyl-sn-glycerol <=> 1-Acylglycerol. 1,2-Diacyl-sn-glycerol + H2O <=> 1-Acylglycerol + Fatty acid (R02687, EC 3.1.1.3). Catalysed by triacylglycerol lipase: CEY12_00595.
3) 1-Acylglycerol <=> Glycerol. Reaction R01351. No gene is listed for this step.

## Propanoyl-CoA metabolism, propanoyl-CoA => succinyl-CoA (module M00741, partly present)
1) Propanoyl-CoA <=> (S)-Methylmalonyl-CoA. Reaction R01859. No gene is listed for this step.
2) (S)-Methylmalonyl-CoA <=> (R)-Methylmalonyl-CoA. (R)-Methylmalonyl-CoA <=> (S)-Methylmalonyl-CoA (R02765, EC 5.1.99.1). Catalysed by methylmalonyl-CoA/ethylmalonyl-CoA epimerase: mce (CEY12_18175).
3) (R)-Methylmalonyl-CoA <=> Succinyl-CoA (R00833, EC 5.4.99.2). Catalysed by methylmalonyl-CoA mutase: CEY12_04950, CEY12_13425.

## Glycogen degradation, glycogen => glucose-6P (module M00855, partly present)
1) Starch <=> D-Glucose 1-phosphate. Starch + Orthophosphate <=> Amylose + D-Glucose 1-phosphate (R02111, EC 2.4.1.1). Catalysed by glycogen phosphorylase: CEY12_18680; 4-alpha-glucanotransferase: CEY12_17100.
2) D-Glucose 1-phosphate <=> D-Glucose 6-phosphate (R08639, EC 5.4.2.2). Catalysed by phosphoglucomutase: CEY12_04685.

## Guanine ribonucleotide degradation, GMP => Urate (module M00959, partly present)
1) GMP <=> Guanosine. GMP + H2O <=> Guanosine + Orthophosphate (R01227, EC 3.1.3.5). Catalysed by 5'-nucleotidase: CEY12_02505, CEY12_18595; 5'/3'-nucleotidase: CEY12_14595.
2) Guanosine <=> Guanine. Guanosine + Orthophosphate <=> Guanine + alpha-D-Ribose 1-phosphate (R02147, EC 2.4.2.1). Catalysed by purine-nucleoside phosphorylase: CEY12_11485; purine-nucleoside phosphorylase: deoD.
3) Guanine <=> Xanthine. Reaction R01676. No gene is listed for this step.
4) Xanthine <=> Urate. Reaction R02103 or R02107. No gene is listed for this step.

## UDP-GalNAcA biosynthesis, UDP-GlcNAc => UDP-GalNAcA (module M01036, partly present)
1) UDP-N-acetyl-alpha-D-glucosamine <=> UDP-N-acetyl-2-amino-2-deoxy-D-glucuronate. UDP-N-acetyl-alpha-D-glucosamine + 2 NAD+ + H2O <=> UDP-N-acetyl-2-amino-2-deoxy-D-glucuronate + 2 NADH + 2 H+ (R00421, EC 1.1.1.136). Catalysed by UDP-N-acetyl-D-glucosamine/UDP-N-acetyl-D-galactosamine dehydrogenase: CEY12_09785.
2) UDP-N-acetyl-2-amino-2-deoxy-D-glucuronate <=> UDP-N-acetyl-D-galactosaminuronic acid. Reaction R08706. No gene is listed for this step.
3) From the substrate of step 1: UDP-N-acetyl-alpha-D-glucosamine <=> UDP-N-acetyl-D-galactosamine. Reaction R00418. No gene is listed for this step.
4) UDP-N-acetyl-D-galactosamine <=> UDP-N-acetyl-D-galactosaminuronic acid. UDP-N-acetyl-D-galactosamine + 2 NAD+ + H2O <=> UDP-N-acetyl-D-galactosaminuronic acid + 2 NADH + 2 H+ (R06894, EC 1.1.1.-). Catalysed by UDP-N-acetyl-D-glucosamine/UDP-N-acetyl-D-galactosamine dehydrogenase: CEY12_09785.

## Further reactions
(S)-3-Hydroxyhexadecanoyl-CoA <=> 3-Oxopalmitoyl-CoA. (S)-3-Hydroxyhexadecanoyl-CoA + NAD+ <=> 3-Oxopalmitoyl-CoA + NADH + H+ (R04737, EC 1.1.1.35). Catalysed by 3-hydroxyacyl-CoA dehydrogenase: CEY12_08605; 3-hydroxyacyl-CoA dehydrogenase: CEY12_02655.
3-Oxopalmitoyl-CoA <=> Tetradecanoyl-CoA + Acetyl-CoA. Tetradecanoyl-CoA + Acetyl-CoA <=> CoA + 3-Oxopalmitoyl-CoA (R03991, EC 2.3.1.16). Catalysed by acetyl-CoA acyltransferase: CEY12_02645.
(S)-3-Hydroxytetradecanoyl-CoA <=> 3-Oxotetradecanoyl-CoA. (S)-3-Hydroxytetradecanoyl-CoA + NAD+ <=> 3-Oxotetradecanoyl-CoA + NADH (R04739, EC 1.1.1.35). Catalysed by 3-hydroxyacyl-CoA dehydrogenase: CEY12_08605; 3-hydroxyacyl-CoA dehydrogenase: CEY12_02655.
3-Oxotetradecanoyl-CoA <=> Lauroyl-CoA + Acetyl-CoA. Lauroyl-CoA + Acetyl-CoA <=> CoA + 3-Oxotetradecanoyl-CoA (R03858, EC 2.3.1.16). Catalysed by acetyl-CoA acyltransferase: CEY12_02645.
(S)-3-Hydroxydodecanoyl-CoA <=> 3-Oxododecanoyl-CoA. (S)-3-Hydroxydodecanoyl-CoA + NAD+ <=> 3-Oxododecanoyl-CoA + NADH + H+ (R04741, EC 1.1.1.35). Catalysed by 3-hydroxyacyl-CoA dehydrogenase: CEY12_08605; 3-hydroxyacyl-CoA dehydrogenase: CEY12_02655.
3-Oxododecanoyl-CoA <=> Decanoyl-CoA + Acetyl-CoA. Decanoyl-CoA + Acetyl-CoA <=> CoA + 3-Oxododecanoyl-CoA (R04742, EC 2.3.1.16). Catalysed by acetyl-CoA acyltransferase: CEY12_02645.
(S)-Hydroxydecanoyl-CoA <=> 3-Oxodecanoyl-CoA. (S)-Hydroxydecanoyl-CoA + NAD+ <=> 3-Oxodecanoyl-CoA + NADH + H+ (R04743, EC 1.1.1.35). Catalysed by 3-hydroxyacyl-CoA dehydrogenase: CEY12_08605; 3-hydroxyacyl-CoA dehydrogenase: CEY12_02655.
3-Oxodecanoyl-CoA <=> Octanoyl-CoA + Acetyl-CoA. Octanoyl-CoA + Acetyl-CoA <=> CoA + 3-Oxodecanoyl-CoA (R03778, EC 2.3.1.16). Catalysed by acetyl-CoA acyltransferase: CEY12_02645.
(S)-3-Hydroxyoctanoyl-CoA <=> 3-Oxooctanoyl-CoA. (S)-3-Hydroxyoctanoyl-CoA + NAD+ <=> 3-Oxooctanoyl-CoA + NADH + H+ (R04745, EC 1.1.1.35). Catalysed by 3-hydroxyacyl-CoA dehydrogenase: CEY12_08605; 3-hydroxyacyl-CoA dehydrogenase: CEY12_02655.
3-Oxooctanoyl-CoA <=> Hexanoyl-CoA + Acetyl-CoA. Hexanoyl-CoA + Acetyl-CoA <=> CoA + 3-Oxooctanoyl-CoA (R04747, EC 2.3.1.16). Catalysed by acetyl-CoA acyltransferase: CEY12_02645.
(S)-Hydroxyhexanoyl-CoA <=> 3-Oxohexanoyl-CoA. (S)-Hydroxyhexanoyl-CoA + NAD+ <=> 3-Oxohexanoyl-CoA + NADH + H+ (R04748, EC 1.1.1.35). Catalysed by 3-hydroxyacyl-CoA dehydrogenase: CEY12_08605; 3-hydroxyacyl-CoA dehydrogenase: CEY12_02655.
3-Oxohexanoyl-CoA <=> Butanoyl-CoA + Acetyl-CoA. Acetyl-CoA + Butanoyl-CoA <=> CoA + 3-Oxohexanoyl-CoA (R01177, EC 2.3.1.16, 2.3.1.9). Catalysed by acetyl-CoA C-acetyltransferase: CEY12_03645, CEY12_04880, CEY12_15575; acetyl-CoA acyltransferase: CEY12_02645.
Crotonoyl-CoA <=> (S)-3-Hydroxybutanoyl-CoA. (S)-3-Hydroxybutanoyl-CoA <=> Crotonoyl-CoA + H2O (R03026, EC 4.2.1.150). Catalysed by short-chain-enoyl-CoA hydratase: CEY12_13000, CEY12_20415.
(S)-3-Hydroxybutanoyl-CoA <=> Acetoacetyl-CoA. (S)-3-Hydroxybutanoyl-CoA + NAD+ <=> Acetoacetyl-CoA + NADH + H+ (R01975, EC 1.1.1.35). Catalysed by 3-hydroxyacyl-CoA dehydrogenase: CEY12_08605; 3-hydroxyacyl-CoA dehydrogenase: CEY12_02655.
Delta7-Avenasterol <=> 5-Dehydroavenasterol. Delta7-Avenasterol + 2 Ferrocytochrome b5 + Oxygen + 2 H+ <=> 5-Dehydroavenasterol + 2 Ferricytochrome b5 + 2 H2O (R07486, EC 1.14.19.20). Catalysed by Delta7-sterol 5-desaturase: CEY12_01120.
Episterol <=> 5-Dehydroepisterol. Episterol + 2 Ferrocytochrome b5 + Oxygen + 2 H+ <=> 5-Dehydroepisterol + 2 Ferricytochrome b5 + 2 H2O (R07491, EC 1.14.19.20). Catalysed by Delta7-sterol 5-desaturase: CEY12_01120.
Lathosterol <=> 7-Dehydrocholesterol. Lathosterol + 2 Ferrocytochrome b5 + Oxygen + 2 H+ <=> 7-Dehydrocholesterol + 2 Ferricytochrome b5 + 2 H2O (R07215, EC 1.14.19.20). Catalysed by Delta7-sterol 5-desaturase: CEY12_01120.
2-Hydroxymuconate <=> gamma-Oxalocrotonate (R03966, EC 5.3.2.6). Catalysed by 4-oxalocrotonate tautomerase: CEY12_03610.
2-Hydroxy-5-methyl-cis,cis-muconate <=> 2-Oxo-5-methyl-cis-muconate (R05389, EC 5.3.2.6). Catalysed by 4-oxalocrotonate tautomerase: CEY12_03610.
3-Oxo-OPC8-CoA <=> OPC6-CoA. OPC6-CoA + Acetyl-CoA <=> CoA + 3-Oxo-OPC8-CoA (R07891, EC 2.3.1.16). Catalysed by acetyl-CoA acyltransferase: CEY12_02645.
3-Oxo-OPC6-CoA <=> OPC4-CoA. OPC4-CoA + Acetyl-CoA <=> CoA + 3-Oxo-OPC6-CoA (R07895, EC 2.3.1.16). Catalysed by acetyl-CoA acyltransferase: CEY12_02645.
3-Oxo-OPC4-CoA <=> (+)-7-Isojasmonic acid CoA. (+)-7-Isojasmonic acid CoA + Acetyl-CoA <=> CoA + 3-Oxo-OPC4-CoA (R07899, EC 2.3.1.16). Catalysed by acetyl-CoA acyltransferase: CEY12_02645.
(2S)-Ethylmalonyl-CoA <=> (2R)-Ethylmalonyl-CoA (R09979, EC 5.1.99.1). Catalysed by methylmalonyl-CoA/ethylmalonyl-CoA epimerase: mce.
2-Oxoglutarate <=> L-Glutamate. L-Glutamate + NADP+ + H2O <=> 2-Oxoglutarate + Ammonia + NADPH + H+ (R00248, EC 1.4.1.4). Catalysed by glutamate dehydrogenase (NADP+): CEY12_15145.
D-Erythrose 4-phosphate + Glycerone phosphate <=> Sedoheptulose 1,7-bisphosphate. Sedoheptulose 1,7-bisphosphate <=> Glycerone phosphate + D-Erythrose 4-phosphate (R01829, EC 4.1.2.13). Catalysed by fructose-bisphosphate aldolase, class II: fbaA.
5'-Methylthioadenosine <=> 5-Methylthio-D-ribose. 5'-Methylthioadenosine + H2O <=> Adenine + 5-Methylthio-D-ribose (R01401, EC 3.2.2.9). Catalysed by adenosylhomocysteine nucleosidase: CEY12_03330.
5-Oxopentanoate <=> Glutarate. 5-Oxopentanoate + NAD+ + H2O <=> Glutarate + NADH + H+ (R02401, EC 1.2.1.20). Catalysed by succinate-semialdehyde dehydrogenase / glutarate-semialdehyde dehydrogenase: CEY12_11855.
Glutaryl-CoA <=> Crotonoyl-CoA. Glutaryl-CoA + Electron-transferring flavoprotein <=> Crotonoyl-CoA + Reduced electron-transferring flavoprotein + CO2 (R02488, EC 1.3.8.6). Catalysed by glutaryl-CoA dehydrogenase: CEY12_02130, CEY12_13280.
L-2-Aminoadipate 6-semialdehyde <=> L-2-Aminoadipate (R13037). Catalysed by L-aminoadipate-semialdehyde dehydrogenase: CEY12_02795.
Hydroxypyruvate <=> D-Glycerate. D-Glycerate + NAD+ <=> Hydroxypyruvate + NADH + H+ (R01388, EC 1.1.1.26). Catalysed by glyoxylate reductase: CEY12_06825.
Uridine <=> alpha-D-Ribose 1-phosphate. Uridine + Orthophosphate <=> Uracil + alpha-D-Ribose 1-phosphate (R01876, EC 2.4.2.3). Catalysed by uridine phosphorylase: CEY12_02195.
2-Methoxy-6-all-trans-polyprenyl-1,4-benzoquinol <=> 5-Methoxy-2-methyl-3-(all-trans-polyprenyl)benzene-1,4-diol. S-Adenosyl-L-methionine + 2-Methoxy-6-all-trans-polyprenyl-1,4-benzoquinol <=> S-Adenosyl-L-homocysteine + 5-Methoxy-2-methyl-3-(all-trans-polyprenyl)benzene-1,4-diol (R09737, EC 2.1.1.201). Catalysed by demethylmenaquinone methyltransferase / 2-methoxy-6-polyprenyl-1,4-benzoquinol methylase: CEY12_21990.
D-Glucuronate <=> L-Gulonate. L-Gulonate + NADP+ <=> D-Glucuronate + NADPH + H+ (R01481, EC 1.1.1.2). Catalysed by alcohol dehydrogenase (NADP+): CEY12_01600.
Cob(II)yrinate a,c diamide <=> Adenosyl cobyrinate a,c diamide. 2 ATP + 2 Cob(II)yrinate a,c diamide + [Reduced NADPH---hemoprotein reductase] <=> 2 Triphosphate + 2 Adenosyl cobyrinate a,c diamide + [Oxidized NADPH---hemoprotein reductase] (R12184, EC 2.5.1.17). Catalysed by cob(I)alamin adenosyltransferase: CEY12_09450.
2-Hydroxy-6-ketononatrienedioate <=> 2-Hydroxy-2,4-pentadienoate. 2-Hydroxy-6-ketononatrienedioate + H2O <=> 2-Hydroxy-2,4-pentadienoate + Fumarate (R06789, EC 3.7.1.14). Catalysed by 2-hydroxy-6-oxonona-2,4-dienedioate hydrolase: CEY12_13975.
4-Methylbenzyl alcohol <=> p-Tolualdehyde. 4-Methylbenzyl alcohol + NAD+ <=> p-Tolualdehyde + NADH + H+ (R05282, EC 1.1.1.90). Catalysed by aryl-alcohol dehydrogenase: CEY12_17900.
2-Methylbenzyl alcohol <=> 2-Methylbenzaldehyde. 2-Methylbenzyl alcohol + NAD+ <=> 2-Methylbenzaldehyde + NADH + H+ (R05348, EC 1.1.1.90). Catalysed by aryl-alcohol dehydrogenase: CEY12_17900.
3-Methylbenzyl alcohol <=> 3-Methylbenzaldehyde. 3-Methylbenzyl alcohol + NAD+ <=> 3-Methylbenzaldehyde + NADH + H+ (R05347, EC 1.1.1.90). Catalysed by aryl-alcohol dehydrogenase: CEY12_17900.
Coproporphyrin III <=> Fe-coproporphyrin III. Fe-coproporphyrin III + 2 H+ <=> Coproporphyrin III + Fe2+ (R11329, EC 4.99.1.9). Catalysed by protoporphyrin/coproporphyrin ferrochelatase: CEY12_10625.
L-Leucine <=> 4-Methyl-2-oxopentanoate. L-Leucine + 2-Oxoglutarate <=> 4-Methyl-2-oxopentanoate + L-Glutamate (R01090, EC 2.6.1.42). Catalysed by branched-chain amino acid aminotransferase: CEY12_01995, CEY12_02465.
4-Methyl-2-oxopentanoate + Thiamin diphosphate <=> 3-Methyl-1-hydroxybutyl-ThPP + CO2 (R07601, EC 1.2.4.4). Catalysed by 2-oxoisovalerate dehydrogenase E1 component: CEY12_21270.
3-Methyl-1-hydroxybutyl-ThPP + Enzyme N6-(lipoyl)lysine <=> [Dihydrolipoyllysine-residue (2-methylpropanoyl)transferase] S-(3-methylbutanoyl)dihydrolipoyllysine + Thiamin diphosphate (R07602, EC 1.2.4.4). Catalysed by 2-oxoisovalerate dehydrogenase E1 component: CEY12_21270.
3-Methylcrotonyl-CoA <=> 3-Methylglutaconyl-CoA. ATP + 3-Methylcrotonyl-CoA + HCO3- <=> ADP + Orthophosphate + 3-Methylglutaconyl-CoA (R04138, EC 6.4.1.4). Catalysed by 3-methylcrotonyl-CoA carboxylase beta subunit: CEY12_17725.
(S)-3-Hydroxy-3-methylglutaryl-CoA <=> Acetoacetate. (S)-3-Hydroxy-3-methylglutaryl-CoA <=> Acetyl-CoA + Acetoacetate (R01360, EC 4.1.3.4). Catalysed by hydroxymethylglutaryl-CoA lyase: CEY12_14960.
L-Galactose <=> L-Galactono-1,4-lactone. L-Galactose + NAD+ <=> L-Galactono-1,4-lactone + NADH + H+ (R07675, EC 1.1.1.122). Catalysed by D-threo-aldose 1-dehydrogenase: CEY12_03770.
Coenzyme M 7-mercaptoheptanoylthreonine-phosphate heterodisulfide <=> Coenzyme B + Coenzyme M. Coenzyme M 7-mercaptoheptanoylthreonine-phosphate heterodisulfide + Dihydromethanophenazine <=> Coenzyme B + Coenzyme M + Methanophenazine (R04540, EC 1.8.98.1). Catalysed by heterodisulfide reductase subunit D: CEY12_13240.
Anthraniloyl-CoA <=> 2-Methylquinolin-4-ol. Anthraniloyl-CoA + 2 Malonyl-CoA <=> 2-Methylquinolin-4-ol + 3 CO2 + 3 CoA (R12049, EC 2.3.1.-). Catalysed by acyl carrier protein: CEY12_07870, CEY12_11830, CEY12_12805, CEY12_12880.
Indoleglycerol phosphate <=> Indole. Indoleglycerol phosphate <=> Indole + D-Glyceraldehyde 3-phosphate (R02340, EC 4.2.1.20). Catalysed by tryptophan synthase alpha chain: CEY12_21830; tryptophan synthase beta chain: trpB.
Acetate <=> Acetyl-CoA. ATP + Acetate + CoA <=> AMP + Diphosphate + Acetyl-CoA (R00235, EC 6.2.1.1). Catalysed by acetyl-CoA synthetase: acs (CEY12_00385).
L-Gulonate <=> L-Gulono-1,4-lactone. L-Gulono-1,4-lactone + H2O <=> L-Gulonate (R02933, EC 3.1.1.17). Catalysed by gluconolactonase: CEY12_21440.
5,10-Methylenetetrahydrofolate <=> 5-Methyltetrahydrofolate. 5-Methyltetrahydrofolate + NAD+ <=> 5,10-Methylenetetrahydrofolate + NADH + H+ (R07168, EC 1.5.1.54). Catalysed by methylenetetrahydrofolate reductase (NADH): metF (CEY12_17070).
2-Oxo-3-hydroxy-4-phosphobutanoate <=> O-Phospho-4-hydroxy-L-threonine. O-Phospho-4-hydroxy-L-threonine + 2-Oxoglutarate <=> 2-Oxo-3-hydroxy-4-phosphobutanoate + L-Glutamate (R05085, EC 2.6.1.52). Catalysed by phosphoserine aminotransferase: CEY12_02045.
3-Amino-2-oxopropyl phosphate <=> Pyridoxine phosphate. 3-Amino-2-oxopropyl phosphate + 1-Deoxy-D-xylulose 5-phosphate <=> Pyridoxine phosphate + Orthophosphate + 2 H2O (R05838, EC 2.6.99.2). Catalysed by pyridoxine 5-phosphate synthase: CEY12_08385.
Pyridoxine phosphate <=> Pyridoxal phosphate. Pyridoxine phosphate + Oxygen <=> Hydrogen peroxide + Pyridoxal phosphate (R00278, EC 1.4.3.5). Catalysed by pyridoxamine 5'-phosphate oxidase: pdxH (CEY12_10145).
D-Glyceraldehyde 3-phosphate <=> 3-Phospho-D-glycerate. D-Glyceraldehyde 3-phosphate + NADP+ + H2O <=> 3-Phospho-D-glycerate + NADPH + H+ (R01058, EC 1.2.1.9). Catalysed by glyceraldehyde-3-phosphate dehydrogenase (NADP+): CEY12_06800.
Thiamin monophosphate <=> Thiamine. Thiamin monophosphate + H2O <=> Thiamine + Orthophosphate (R02135, EC 3.1.3.1, 3.1.3.100). Catalysed by alkaline phosphatase: CEY12_01800, CEY12_12530; ribosome biogenesis GTPase / thiamine phosphate phosphatase: rsgA (CEY12_01940).
Thiamine <=> Thiamin diphosphate. ATP + Thiamine <=> AMP + Thiamin diphosphate (R00619, EC 2.7.6.2). Catalysed by thiamine pyrophosphokinase: CEY12_09445.
2-trans,6-trans-Farnesal <=> Farnesoic acid. 2-trans,6-trans-Farnesal + NAD+ + H2O <=> Farnesoic acid + NADH + H+ (R08146, EC 1.2.1.3). Catalysed by aldehyde dehydrogenase (NAD+): CEY12_05095, CEY12_05780, CEY12_08195.
Carbamoyl phosphate <=> N-Carbamoyl-L-aspartate. Carbamoyl phosphate + L-Aspartate <=> Orthophosphate + N-Carbamoyl-L-aspartate (R01397, EC 2.1.3.2). Catalysed by aspartate carbamoyltransferase catalytic subunit: CEY12_00475.
N-Carbamoyl-L-aspartate <=> (S)-Dihydroorotate. (S)-Dihydroorotate + H2O <=> N-Carbamoyl-L-aspartate (R01993, EC 3.5.2.3). Catalysed by dihydroorotase: CEY12_17270.
(S)-Dihydroorotate <=> Orotate. (S)-Dihydroorotate + Quinone <=> Orotate + Hydroquinone (R01868, EC 1.3.5.2). Catalysed by dihydroorotate dehydrogenase: CEY12_15530.
Orotate + 5-Phospho-alpha-D-ribose 1-diphosphate <=> Orotidine 5'-phosphate. Orotidine 5'-phosphate + Diphosphate <=> Orotate + 5-Phospho-alpha-D-ribose 1-diphosphate (R01870, EC 2.4.2.10). Catalysed by uridine monophosphate synthetase: CEY12_10820.
Orotidine 5'-phosphate <=> UMP. Orotidine 5'-phosphate <=> UMP + CO2 (R00965, EC 4.1.1.23). Catalysed by uridine monophosphate synthetase: CEY12_10820.
Starch <=> Maltodextrin. Starch + n H2O <=> (n+1) Maltodextrin (R11261, EC 3.2.1.68). Catalysed by isoamylase: CEY12_13450.
L-Threonine <=> 2-Oxobutanoate. L-Threonine <=> 2-Oxobutanoate + Ammonia (R00996, EC 4.3.1.19). Catalysed by threonine dehydratase: CEY12_02490.
(Gal)1 (GlcNAc)2 (S)1 <=> (Gal)1 (GlcNAc)1 (S)1. G13074 + H2O <=> G01391 + N-Acetyl-D-glucosamine (R07809, EC 3.2.1.52). Catalysed by hexosaminidase: CEY12_21540.
(Gal)1 (GlcNAc)2 (S)2 <=> (Gal)1 (GlcNAc)1 (S)1. G13073 + H2O <=> G01391 + N-Acetyl-D-glucosamine 6-sulfate (R07810, EC 3.2.1.52). Catalysed by hexosaminidase: CEY12_21540.
S-Adenosyl-L-homocysteine <=> S-Ribosyl-L-homocysteine. S-Adenosyl-L-homocysteine + H2O <=> S-Ribosyl-L-homocysteine + Adenine (R00194, EC 3.2.2.9). Catalysed by adenosylhomocysteine nucleosidase: CEY12_03330.
7,8-Dihydroneopterin 3'-triphosphate <=> 6-Pyruvoyltetrahydropterin. 7,8-Dihydroneopterin 3'-triphosphate <=> 6-Pyruvoyltetrahydropterin + Triphosphate (R04286, EC 4.2.3.12). Catalysed by 6-pyruvoyltetrahydropterin/6-carboxytetrahydropterin synthase: CEY12_10320.
(2R)-3-Sulfolactate <=> 3-Sulfopyruvate. (2R)-3-Sulfolactate + NAD+ <=> 3-Sulfopyruvate + NADH + H+ (R07136, EC 1.1.1.37). Catalysed by malate dehydrogenase: CEY12_09095.
N-Acetylornithine <=> L-Ornithine. N-Acetylornithine + H2O <=> Acetate + L-Ornithine (R00669, EC 3.5.1.16). Catalysed by acetylornithine deacetylase: CEY12_00460.
L-Arginine <=> L-Ornithine + Urea. L-Arginine + H2O <=> L-Ornithine + Urea (R00551, EC 3.5.3.1). Catalysed by arginase: CEY12_05255.
3-Oxopropanoate <=> Acetyl-CoA. 3-Oxopropanoate + CoA + NAD+ <=> Acetyl-CoA + CO2 + NADH + H+ (R00705, EC 1.2.1.18, 1.2.1.27). Catalysed by malonate-semialdehyde dehydrogenase (acetylating) / methylmalonate-semialdehyde dehydrogenase: mmsA (CEY12_20395).
3-Oxopropanoate <=> Acetyl-CoA. 3-Oxopropanoate + CoA + NADP+ <=> Acetyl-CoA + CO2 + NADPH + H+ (R00706, EC 1.2.1.18). Catalysed by malonate-semialdehyde dehydrogenase (acetylating) / methylmalonate-semialdehyde dehydrogenase: mmsA.
5-Carboxymethyl-2-hydroxymuconate <=> 5-Carboxy-2-oxohept-3-enedioate (R04379, EC 5.3.3.10). Catalysed by 5-carboxymethyl-2-hydroxymuconate isomerase: CEY12_05530.
L-Serine <=> Pyruvate. L-Serine <=> Pyruvate + Ammonia (R00220, EC 4.3.1.17, 4.3.1.19). Catalysed by L-serine dehydratase: CEY12_20940; threonine dehydratase: CEY12_02490.
3-Aminopropanal <=> beta-Alanine. 3-Aminopropanal + NAD+ + H2O <=> beta-Alanine + NADH + H+ (R00904, EC 1.2.1.3). Catalysed by aldehyde dehydrogenase (NAD+): CEY12_05095, CEY12_05780, CEY12_08195.
8-Amino-7-(carboxyamino)nonanoate <=> Dethiobiotin. 8-Amino-7-(carboxyamino)nonanoate + ATP <=> Dethiobiotin + ADP + Orthophosphate (R12934, EC 6.3.3.3). Catalysed by dethiobiotin synthetase: bioD.
L-Glutamate + L-Cysteine <=> gamma-L-Glutamyl-L-cysteine. ATP + L-Glutamate + L-Cysteine <=> ADP + Orthophosphate + gamma-L-Glutamyl-L-cysteine (R00894, EC 6.3.2.2). Catalysed by glutamate---cysteine ligase / carboxylate-amine ligase: CEY12_05180.
L-Histidine <=> Hercynine. L-Histidine + 3 S-Adenosyl-L-methionine + H+ <=> Hercynine + 3 S-Adenosyl-L-homocysteine (R01169, EC 2.1.1.44). Catalysed by L-histidine Nalpha-methyltransferase: CEY12_01740.
UDP-2-acetamido-2-deoxy-alpha-D-ribo-hex-3-uluronate <=> UDP-2-acetamido-3-amino-2,3-dideoxy-alpha-D-glucuronate. UDP-2-acetamido-2-deoxy-alpha-D-ribo-hex-3-uluronate + L-Glutamate <=> UDP-2-acetamido-3-amino-2,3-dideoxy-alpha-D-glucuronate + 2-Oxoglutarate (R10141, EC 2.6.1.98). Catalysed by UDP-2-acetamido-2-deoxy-ribo-hexuluronate aminotransferase: CEY12_00255.
Decaprenol phosphate + UDP-N-acetyl-D-glucosamine <=> GlcNAc-pyrophosphoryldecaprenol. UDP-N-acetyl-D-glucosamine + Decaprenol phosphate <=> UMP + GlcNAc-pyrophosphoryldecaprenol (R12075, EC 2.7.8.35). Catalysed by UDP-GlcNAc:undecaprenyl-phosphate/decaprenyl-phosphate GlcNAc-1-phosphate transferase: CEY12_12710.
GlcNAc-pyrophosphoryldecaprenol + dTDP-L-rhamnose <=> Rhamnosyl-N-acetyl-glucosaminyl-decaprenyl diphosphate. dTDP-L-rhamnose + GlcNAc-pyrophosphoryldecaprenol <=> dTDP + Rhamnosyl-N-acetyl-glucosaminyl-decaprenyl diphosphate (R12077, EC 2.4.1.289). Catalysed by N-acetylglucosaminyl-diphospho-decaprenol L-rhamnosyltransferase: CEY12_16120.
N4-Acetylaminobutanal <=> 4-Acetamidobutanoate. N4-Acetylaminobutanal + NAD+ + H2O <=> 4-Acetamidobutanoate + NADH + H+ (R05050, EC 1.2.1.3). Catalysed by aldehyde dehydrogenase (NAD+): CEY12_05095, CEY12_05780, CEY12_08195.
(S)-Malate <=> Pyruvate + CO2. (S)-Malate + NADP+ <=> Pyruvate + CO2 + NADPH + H+ (R00216, EC 1.1.1.40). Catalysed by malate dehydrogenase (oxaloacetate-decarboxylating)(NADP+): CEY12_17630.
UDP-alpha-D-galactose <=> UDP-glucose. UDP-glucose <=> UDP-alpha-D-galactose (R00291, EC 5.1.3.2). Catalysed by UDP-glucose 4-epimerase: galE (CEY12_00265), CEY12_02525.
1-Acyl-sn-glycerol 3-phosphate <=> Phosphatidate. Phosphatidate + CoA <=> 1-Acyl-sn-glycerol 3-phosphate + Acyl-CoA (R02241, EC 2.3.1.51). Catalysed by 1-acyl-sn-glycerol-3-phosphate acyltransferase: CEY12_17610.
Prephenate <=> 3-(4-Hydroxyphenyl)pyruvate. Prephenate + NAD+ <=> 3-(4-Hydroxyphenyl)pyruvate + CO2 + NADH + H+ (R01728, EC 1.3.1.12). Catalysed by prephenate dehydrogenase: CEY12_20945.
Succinate semialdehyde <=> Succinate. Succinate semialdehyde + NAD+ + H2O <=> Succinate + NADH + H+ (R00713, EC 1.2.1.16). Catalysed by succinate-semialdehyde dehydrogenase / glutarate-semialdehyde dehydrogenase: CEY12_11855.
Succinate semialdehyde <=> Succinate. Succinate semialdehyde + NADP+ + H2O <=> Succinate + NADPH + H+ (R00714, EC 1.2.1.16, 1.2.1.79). Catalysed by succinate-semialdehyde dehydrogenase / glutarate-semialdehyde dehydrogenase: CEY12_11855.
alpha-D-Glucose 6-phosphate <=> D-Glucose 1-phosphate. D-Glucose 1-phosphate <=> alpha-D-Glucose 6-phosphate (R00959, EC 5.4.2.2). Catalysed by phosphoglucomutase: CEY12_04685.
Benzyl alcohol <=> Benzaldehyde. Benzyl alcohol + NAD+ <=> Benzaldehyde + NADH + H+ (R01763, EC 1.1.1.90). Catalysed by aryl-alcohol dehydrogenase: CEY12_17900.
L-Arogenate <=> L-Phenylalanine. L-Arogenate <=> L-Phenylalanine + H2O + CO2 (R00691, EC 4.2.1.51). Catalysed by prephenate dehydratase: CEY12_22155.
L-Glutamate 5-semialdehyde <=> L-Glutamate. L-Glutamate 5-semialdehyde + NADP+ + H2O <=> L-Glutamate + NADPH + H+ (R13148, EC 1.2.1.88). Catalysed by 1-pyrroline-5-carboxylate dehydrogenase: pruA (CEY12_08065).
UDP-N-acetyl-alpha-D-glucosamine <=> UDP-N-acetyl-D-mannosamine (R00420, EC 5.1.3.14). Catalysed by UDP-N-acetylglucosamine 2-epimerase (non-hydrolysing): CEY12_09775.
Hexadecanoic acid <=> Palmitoyl-CoA. ATP + Hexadecanoic acid + CoA <=> AMP + Palmitoyl-CoA + Diphosphate (R01280, EC 6.2.1.3). Catalysed by long-chain-fatty-acid---CoA ligase: CEY12_08350, CEY12_21310.
Ubiquinone + NADH + H+ => Ubiquinol + NAD+. Ubiquinone + NADH + H+ + 4 H+ <=> Ubiquinol + NAD+ + 4 H+ (R11945, EC 7.1.1.2). Catalysed by NADH-quinone oxidoreductase subunit A: CEY12_18120; NADH-quinone oxidoreductase subunit B: CEY12_18115; NADH-quinone oxidoreductase subunit C: CEY12_18110; NADH-quinone oxidoreductase subunit D: CEY12_18105; NADH-quinone oxidoreductase subunit E: CEY12_18100; NADH-quinone oxidoreductase subunit F: CEY12_18095; NADH-quinone oxidoreductase subunit G: CEY12_18085; NADH-quinone oxidoreductase subunit H: CEY12_18080; NADH-quinone oxidoreductase subunit I: CEY12_18075; NADH-quinone oxidoreductase subunit J: CEY12_18070; NADH-quinone oxidoreductase subunit K: CEY12_18065; NADH-quinone oxidoreductase subunit L: CEY12_18060; NADH-quinone oxidoreductase subunit M: CEY12_18055.
D-Ribose 5-phosphate <=> 5-Phospho-alpha-D-ribose 1-diphosphate. ATP + D-Ribose 5-phosphate <=> AMP + 5-Phospho-alpha-D-ribose 1-diphosphate (R01049, EC 2.7.6.1). Catalysed by ribose-phosphate pyrophosphokinase: CEY12_15310.
2-Oxoadipate <=> Glutaryl-CoA. 2-Oxoadipate + CoA + NAD+ <=> Glutaryl-CoA + CO2 + NADH + H+ (R01933, EC 1.2.1.-). Catalysed by dihydrolipoyl dehydrogenase: lpdA; 2-oxoglutarate dehydrogenase E2 component (dihydrolipoamide succinyltransferase): CEY12_05045, CEY12_05125.
Cadaverine <=> N-Hydroxycadaverine. Cadaverine + FADH2 + Oxygen <=> N-Hydroxycadaverine + FAD + H2O (R13598, EC 1.14.13.-). Catalysed by putrescine/cadaverine/1,3-diaminopropane N-hydroxylase: CEY12_03450.
Malonyl-[acyl-carrier protein] + Hexadecanoyl-[acp] <=> 3-Oxostearoyl-[acp]. Hexadecanoyl-[acp] + Malonyl-[acyl-carrier protein] <=> 3-Oxostearoyl-[acp] + Acyl-carrier protein + CO2 (R07762, EC 2.3.1.179, 2.3.1.41). Catalysed by 3-oxoacyl-[acyl-carrier-protein] synthase I: CEY12_12885; 3-oxoacyl-[acyl-carrier-protein] synthase II: fabF, CEY12_12810.
3-Oxostearoyl-[acp] <=> (3R)-3-Hydroxyoctadecanoyl-[acyl-carrier protein]. 3-Oxostearoyl-[acp] + NADPH + H+ <=> (3R)-3-Hydroxyoctadecanoyl-[acyl-carrier protein] + NADP+ (R07763, EC 1.1.1.100). Catalysed by 3-oxoacyl-[acyl-carrier protein] reductase: CEY12_03520, CEY12_03525, CEY12_12890, fabG.
(3R)-3-Hydroxyoctadecanoyl-[acyl-carrier protein] <=> (2E)-Octadecenoyl-[acp]. (3R)-3-Hydroxyoctadecanoyl-[acyl-carrier protein] <=> (2E)-Octadecenoyl-[acp] + H2O (R07764, EC 2.3.1.-, 4.2.1.-). Catalysed by 3-hydroxyacyl-[acyl-carrier-protein] dehydratase: CEY12_12765, CEY12_12835.
(2E)-Octadecenoyl-[acp] <=> Octadecanoyl-[acyl-carrier protein]. (2E)-Octadecenoyl-[acp] + NADH + H+ <=> Octadecanoyl-[acyl-carrier protein] + NAD+ (R07765, EC 1.3.1.9). Catalysed by enoyl-[acyl-carrier protein] reductase I: CEY12_02175; enoyl-[acyl-carrier protein] reductase II: CEY12_20240.
